A KEGG organism pathway
Organism: Photorhabdus laumondii subsp. laumondii DSPV002N (Prokaryotes > Bacteria > Enterobacteria > Photorhabdus)
Derived from the reference map by orthology, which does not show that the pathway is active here.

Reactions:
* 1D-myo-Inositol 3-phosphate => myo-Inositol. 1D-myo-Inositol 3-phosphate + H2O <=> myo-Inositol + Orthophosphate (R01187, EC 3.1.3.25). Catalysed by myo-inositol-1(or 4)-monophosphatase: A4R40_16415, A4R40_04665.
* Inositol 1-phosphate => myo-Inositol. Inositol 1-phosphate + H2O <=> myo-Inositol + Orthophosphate (R01185, EC 3.1.3.25). Catalysed by myo-inositol-1(or 4)-monophosphatase: A4R40_16415, A4R40_04665.
* myo-Inositol <=> 2,4,6/3,5-Pentahydroxycyclohexanone. myo-Inositol + NAD+ <=> 2,4,6/3,5-Pentahydroxycyclohexanone + NADH + H+ (R01183, EC 1.1.1.18). Catalysed by myo-inositol 2-dehydrogenase / D-chiro-inositol 1-dehydrogenase: A4R40_09050.
* 2,4,6/3,5-Pentahydroxycyclohexanone <=> 3D-3,5/4-Trihydroxycyclohexane-1,2-dione. 2,4,6/3,5-Pentahydroxycyclohexanone <=> 3D-3,5/4-Trihydroxycyclohexane-1,2-dione + H2O (R02782, EC 4.2.1.44). Catalysed by inosose dehydratase: A4R40_09030.
* 3D-3,5/4-Trihydroxycyclohexane-1,2-dione => 5-Deoxy-D-glucuronate. 3D-3,5/4-Trihydroxycyclohexane-1,2-dione + H2O <=> 5-Deoxy-D-glucuronate (R08603, EC 3.7.1.22). Catalysed by 3D-(3,5/4)-trihydroxycyclohexane-1,2-dione acylhydrolase (decyclizing): A4R40_09055.
* 5-Deoxy-D-glucuronate <=> 2-Deoxy-5-keto-D-gluconic acid (R08503, EC 5.3.1.30). Catalysed by 5-deoxy-glucuronate isomerase: A4R40_09025.
* 2-Deoxy-5-keto-D-gluconic acid => 2-Deoxy-5-keto-D-gluconic acid 6-phosphate. 2-Deoxy-5-keto-D-gluconic acid + ATP <=> 2-Deoxy-5-keto-D-gluconic acid 6-phosphate + ADP (R05661, EC 2.7.1.92). Catalysed by 5-dehydro-2-deoxygluconokinase: A4R40_09035.
* 3-Oxopropanoate => Acetyl-CoA. 3-Oxopropanoate + CoA + NAD+ <=> Acetyl-CoA + CO2 + NADH + H+ (R00705, EC 1.2.1.18, 1.2.1.27). Catalysed by malonate-semialdehyde dehydrogenase (acetylating) / methylmalonate-semialdehyde dehydrogenase: A4R40_09060.
* 3-Oxopropanoate => Acetyl-CoA. 3-Oxopropanoate + CoA + NADP+ <=> Acetyl-CoA + CO2 + NADPH + H+ (R00706, EC 1.2.1.18). Catalysed by malonate-semialdehyde dehydrogenase (acetylating) / methylmalonate-semialdehyde dehydrogenase: A4R40_09060.
* Glycerone phosphate => D-Glyceraldehyde 3-phosphate. D-Glyceraldehyde 3-phosphate <=> Glycerone phosphate (R01015, EC 5.3.1.1). Catalysed by triosephosphate isomerase (TIM): A4R40_23750.
* myo-Inositol 4-phosphate => myo-Inositol. myo-Inositol 4-phosphate + H2O <=> myo-Inositol + Orthophosphate (R01186, EC 3.1.3.25). Catalysed by myo-inositol-1(or 4)-monophosphatase: A4R40_16415, A4R40_04665.
* 1D-chiro-Inositol <=> 1-Keto-D-chiro-inositol. 1D-chiro-Inositol + NAD+ <=> 1-Keto-D-chiro-inositol + NADH + H+ (R09951, EC 1.1.1.369). Catalysed by myo-inositol 2-dehydrogenase / D-chiro-inositol 1-dehydrogenase: A4R40_09050.

Compounds on the reference map, across all species:
Acetyl-CoA; D-Glucose 6-phosphate; Glycerone phosphate; D-Glyceraldehyde 3-phosphate; myo-Inositol; D-Glucuronate; 3-Oxopropanoate; D-Tagaturonate; 1,2-Diacyl-sn-glycerol; 2,4,6/3,5-Pentahydroxycyclohexanone; Inositol 1-phosphate; 1-Phosphatidyl-D-myo-inositol; Phytic acid; 1D-myo-Inositol 1,4-bisphosphate; 1D-myo-Inositol 1,3,4-trisphosphate; D-myo-Inositol 1,4,5-trisphosphate; 1D-myo-Inositol 1,3,4,5-tetrakisphosphate; 1-Phosphatidyl-1D-myo-inositol 4-phosphate; 1D-myo-Inositol 1,3,4,5,6-pentakisphosphate; myo-Inositol 4-phosphate; D-Bornesitol; L-Bornesitol; 1D-myo-Inositol 3-phosphate; D-myo-Inositol 1,3-bisphosphate; D-myo-Inositol 3,4-bisphosphate; 3D-3,5/4-Trihydroxycyclohexane-1,2-dione; 1D-myo-Inositol 1,3,4,6-tetrakisphosphate; 1D-myo-Inositol 3,4,5,6-tetrakisphosphate; 1-Phosphatidyl-1D-myo-inositol 3-phosphate; D-myo-Inositol 1,2,4,5,6-pentakisphosphate; Inositol 1,2,3,5,6-pentakisphosphate; 1-Phosphatidyl-D-myo-inositol 4,5-bisphosphate; Phosphatidylinositol-3,4,5-trisphosphate; scyllo-Inositol; 2-Deoxy-5-keto-D-gluconic acid; 2-Deoxy-5-keto-D-gluconic acid 6-phosphate; 1-Phosphatidyl-1D-myo-inositol 3,4-bisphosphate; 1D-myo-Inositol 1,4,5,6-tetrakisphosphate; 1-Phosphatidyl-1D-myo-inositol 3,5-bisphosphate; 1-Phosphatidyl-1D-myo-inositol 5-phosphate; 5-Deoxy-D-glucuronate; CDP-1L-myo-inositol; Bis(1L-myo-inositol)-3,1'-phosphate 1-phosphate; 1D-chiro-Inositol; 1-Keto-D-chiro-inositol; 3-Dehydro-scyllo-inosose; 5-Dehydro-L-gluconate

Name of this pathway: Inositol phosphate metabolism - Photorhabdus laumondii subsp. laumondii DSPV002N
KEGG pathway plum00562
Class: Metabolism > Carbohydrate metabolism

Related pathways:
* Glycolysis / Gluconeogenesis; Citrate cycle (TCA cycle); Pentose and glucuronate interconversions; Glycerophospholipid metabolism
